Path2Models BMID000000142315: genome-scale metabolic model of Geobacter sulfurreducens (strain DL-1 / KN400)
Generated automatically from KEGG and MetaCyc with the SuBliMinaL Toolbox for the Path2Models project (PMID 24180668). The file also holds 817 placeholder transport steps without genes, one for each metabolite, which are not listed.

The model has 788 reactions, 1576 metabolites and 516 genes. Metabolites by compartment: intracellular 772, extracellular 771, biomass 33.
The model assigns no subsystems; reactions are grouped by the KEGG pathway of their KEGG reaction, so a group may be only a fragment of its pathway. Arrows are two-way because the pipeline did not curate directions.

Subsystems (reactions, genes):
- Purine metabolism: 66, 45
- Fatty acid biosynthesis: 43, 17
- Porphyrin and chlorophyll metabolism: 42, 29
- Pyrimidine metabolism: 40, 36
- Arginine and proline metabolism: 37, 24
- Glycolysis / Gluconeogenesis: 35, 42
- Amino sugar and nucleotide sugar metabolism: 34, 25
- Cysteine and methionine metabolism: 30, 25
- Pyruvate metabolism: 29, 46
- Phenylalanine, tyrosine and tryptophan biosynthesis: 29, 23
- Alanine, aspartate and glutamate metabolism: 28, 24
- Citrate cycle (TCA cycle): 26, 36
- Carbon fixation pathways in prokaryotes: 25, 55
- Aminoacyl-tRNA biosynthesis: 25, 28
- Valine, leucine and isoleucine biosynthesis: 24, 11
- Methane metabolism: 22, 36
- One carbon pool by folate: 21, 12
- Carbon fixation in photosynthetic organisms: 20, 20
- Glycine, serine and threonine metabolism: 20, 24
- Reactions with no subsystem: 20, 49
- Glyoxylate and dicarboxylate metabolism: 20, 23
- Pantothenate and CoA biosynthesis: 19, 14
- Folate biosynthesis: 19, 12
- Lipopolysaccharide biosynthesis: 18, 16
- Starch and sucrose metabolism: 17, 18
- Glycerophospholipid metabolism: 17, 15
- Nicotinate and nicotinamide metabolism: 17, 10
- Terpenoid backbone biosynthesis: 16, 12
- Biotin metabolism: 15, 15
- Pentose phosphate pathway: 14, 14
- Fructose and mannose metabolism: 14, 10
- Nitrogen metabolism: 14, 18
- Lysine biosynthesis: 14, 13
- Peptidoglycan biosynthesis: 14, 10
- Valine, leucine and isoleucine degradation: 12, 22
- Ubiquinone and other terpenoid-quinone biosynthesis: 11, 9
- Galactose metabolism: 10, 7
- Propanoate metabolism: 9, 14
- Histidine metabolism: 9, 11
- Riboflavin metabolism: 9, 5
- Biosynthesis of unsaturated fatty acids: 8, 11
- Sulfur metabolism: 8, 7
- Selenocompound metabolism: 8, 8
- Thiamine metabolism: 8, 10
- Butanoate metabolism: 7, 17
- Taurine and hypotaurine metabolism: 6, 11
- D-Glutamine and D-glutamate metabolism: 6, 10
- Glutathione metabolism: 6, 4
- Tryptophan metabolism: 6, 4
- Streptomycin biosynthesis: 6, 9
- Glycerolipid metabolism: 6, 6
- Lipoic acid metabolism: 6, 3
- C5-Branched dibasic acid metabolism: 5, 7
- Phenylalanine metabolism: 5, 7
- Inositol phosphate metabolism: 4, 2
- Fatty acid degradation: 4, 4
- Tyrosine metabolism: 4, 4
- Polyketide sugar unit biosynthesis: 4, 7
- Pentose and glucuronate interconversions: 3, 3
- Cyanoamino acid metabolism: 3, 3
- Glucosinolate biosynthesis: 3, 1
- Lysine degradation: 3, 3
- beta-Alanine metabolism: 3, 3
- Chloroalkane and chloroalkene degradation: 3, 4
- Vitamin B6 metabolism: 3, 3
- Novobiocin biosynthesis: 2, 4
- Isoquinoline alkaloid biosynthesis: 2, 3
- Tropane, piperidine and pyridine alkaloid biosynthesis: 2, 3
- Phosphonate and phosphinate metabolism: 2, 2
- D-Alanine metabolism: 2, 2
- Naphthalene degradation: 2, 1
- Sesquiterpenoid and triterpenoid biosynthesis: 2, 2
- Sphingolipid metabolism: 2, 1
- Benzoate degradation: 2, 2
- Retinol metabolism: 2, 1
- Aminobenzoate degradation: 2, 2
- Ascorbate and aldarate metabolism: 1, 1
- Benzoxazinoid biosynthesis: 1, 1
- Butirosin and neomycin biosynthesis: 1, 1
- Biosynthesis of vancomycin group antibiotics: 1, 2
- Tetracycline biosynthesis: 1, 4
- Aflatoxin biosynthesis: 1, 4
- Nitrotoluene degradation: 1, 4
- Fatty acid elongation: 1, 2
- Zeatin biosynthesis: 1, 1
- N-Glycan biosynthesis: 1, 1
- Xylene degradation: 1, 1
- Dioxin degradation: 1, 1
- Biosynthesis of ansamycins: 1, 3
- Toluene degradation: 1, 1

Biomass reaction BIOMASS_REACTION: glycine + L-tyrosine zwitterion + L-aspartate(1-) + L-lysinium(1+) + L-threonine zwitterion + L-isoleucine zwitterion + L-leucine zwitterion + L-valine zwitterion + L-argininium(1+) + L-asparagine zwitterion + glutamate(1-) + L-glutamine zwitterion + L-proline + L-histidine zwitterion + L-alanine zwitterion + L-serine + L-cysteine zwitterion + L-methionine zwitterion + L-phenylalanine + L-tryptophan zwitterion + AMP + GMP(3-) + CMP + UMP(2-) + dAMP + dGMP(2-) + dCMP(2-) + dTMP + glycogen + ATP => ADP + phosphate + biomass